One subsystem of MCF7_ecModel (SysBioChalmers/EnzymeConstrained_humanModels), a genome-scale metabolic model of Homo sapiens: 47 reactions and 16 genes.

1. (arm)
   glycine + NAD+ + THF -> pmet_HMR_3923  (mitochondria)
   Genes: DLD or GCSH or AMT

2. (arm)
   dihydrofolate + H+ + NADH -> pmet_HMR_4332  (cytosol)
   Genes: DHFR2 or DHFR

3. (arm)
   dihydrofolate + H+ + NADPH -> pmet_HMR_4333  (cytosol)
   Genes: DHFR2 or DHFR

4. (arm)
   dihydrofolate + H+ + NADPH -> pmet_HMR_4335  (mitochondria)
   Genes: DHFR2 or DHFR

5. (arm)
   ATP + formate + THF -> pmet_HMR_4340  (mitochondria)
   Genes: MTHFD2 or MTHFD1L or MTHFD2L

6. (arm)
   10-formyl-THF + H+ -> pmet_HMR_4505  (mitochondria)
   Genes: MTHFD2 or MTHFD1L or MTHFD2L

7. (arm)
   folate + H+ + NADH -> pmet_HMR_4654  (cytosol)
   Genes: DHFR2 or DHFR

8. (arm)
   folate + H+ + NADPH -> pmet_HMR_4655  (cytosol)
   Genes: DHFR2 or DHFR

9. (arm)
   folate + H+ + NADPH -> pmet_HMR_4656  (mitochondria)
   Genes: DHFR2 or DHFR

10. (No1)
   5-formyl-THF [cytosol] + glutamate [cytosol] + 0.0143926 prot_O95954 [extracellular] -> N-formimino-L-glutamate [cytosol] + THF [cytosol]
   Genes: FTCD

11. (No1)
   ATP [cytosol] + formate [cytosol] + THF [cytosol] + 4.56871e-05 prot_P11586 [extracellular] -> 10-formyl-THF [cytosol] + ADP [cytosol] + Pi [cytosol]
   Genes: MTHFD1

12. (No1)
   10-formyl-THF [cytosol] + H2O [cytosol] + NADP+ [cytosol] + 0.000277778 prot_Q3SY69 [extracellular] -> CO2 [cytosol] + H+ [cytosol] + NADPH [cytosol] + THF [cytosol]
   Genes: ALDH1L2

13. (reversible) (arm)
   NAD+ + THF -> pmet_HMR_4332_REV  (cytosol)
   Genes: DHFR2 or DHFR

14. (reversible) (arm)
   NADP+ + THF -> pmet_HMR_4333_REV  (cytosol)
   Genes: DHFR2 or DHFR

15. (No1)
   10-formyl-THF [cytosol] + H+ [cytosol] + 2.07297e-06 prot_P11586 [extracellular] -> 5,10-methenyl-THF [cytosol] + H2O [cytosol]
   Genes: MTHFD1

16. (No1)
   5,10-methenyl-THF [cytosol] + NH3 [cytosol] + 0.0143926 prot_O95954 [extracellular] -> 5-formiminotetrahydrofolate [cytosol] + H+ [cytosol]
   Genes: FTCD

17. (reversible) (No1)
   5-formiminotetrahydrofolate [cytosol] + H+ [cytosol] + 0.0143926 prot_O95954 [extracellular] -> 5,10-methenyl-THF [cytosol] + NH3 [cytosol]
   Genes: FTCD

18. (No1)
   5,10-methenyl-THF [cytosol] + NADPH [cytosol] + 2.07297e-06 prot_P11586 [extracellular] -> 5,10-methylene-THF [cytosol] + NADP+ [cytosol]
   Genes: MTHFD1

19. (No1)
   5,10-methylene-THF [cytosol] + H+ [cytosol] + NADPH [cytosol] + 1.73611e-06 prot_P42898 [extracellular] -> 5-methyl-THF [cytosol] + NADP+ [cytosol]
   Genes: MTHFR

20. (No1)
   5,10-methylene-THF [cytosol] + H+ [cytosol] + NADH [cytosol] + 1.73611e-06 prot_P42898 [extracellular] -> 5-methyl-THF [cytosol] + NAD+ [cytosol]
   Genes: MTHFR

21. (reversible) (No1)
   5,10-methylene-THF [cytosol] + NADP+ [cytosol] + 2.77778e-05 prot_P11586 [extracellular] -> 5,10-methenyl-THF [cytosol] + NADPH [cytosol]
   Genes: MTHFD1

22. (No1)
   5,10-methenyl-THF [cytosol] + NADH [cytosol] + 2.07297e-06 prot_P11586 [extracellular] -> 5,10-methylene-THF [cytosol] + NAD+ [cytosol]
   Genes: MTHFD1

23. (reversible) (No1)
   5,10-methylene-THF [cytosol] + NAD+ [cytosol] + 2.04248e-06 prot_P11586 [extracellular] -> 5,10-methenyl-THF [cytosol] + NADH [cytosol]
   Genes: MTHFD1

24. (reversible) (No1)
   5,10-methenyl-THF [cytosol] + H2O [cytosol] + 2.07297e-06 prot_P11586 [extracellular] -> 10-formyl-THF [cytosol] + H+ [cytosol]
   Genes: MTHFD1

25. (No1)
   10-formyl-THF-glu(7) + H2O + 5.76302e-06 prot_Q92820 -> 10-formyl-THF-glu(6) + glutamate  (extracellular)
   Genes: GGH

26. (No1)
   10-formyl-THF-glu(6) + H2O + 5.76302e-06 prot_Q92820 -> 10-formyl-THF-glu(5) + glutamate  (extracellular)
   Genes: GGH

27. (No1)
   10-formyl-THF-glu(5) + 4 H2O + 5.76302e-06 prot_Q92820 -> 10-formyl-THF + 4 glutamate  (extracellular)
   Genes: GGH

28. (No1)
   H2O + heptaglutamyl-folate(DHF) + 5.76302e-06 prot_Q92820 -> glutamate + hexaglutamyl-folate(DHF)  (extracellular)
   Genes: GGH

29. (No1)
   H2O + hexaglutamyl-folate(DHF) + 5.76302e-06 prot_Q92820 -> glutamate + pentaglutamyl-folate(DHF)  (extracellular)
   Genes: GGH

30. (No1)
   4 H2O + pentaglutamyl-folate(DHF) + 5.76302e-06 prot_Q92820 -> dihydrofolate + 4 glutamate  (extracellular)
   Genes: GGH

31. (No1)
   H2O + heptaglutamyl-folate(THF) + 5.76302e-06 prot_Q92820 -> glutamate + hexaglutamyl-folate(THF)  (extracellular)
   Genes: GGH

32. (No1)
   H2O + hexaglutamyl-folate(THF) + 5.76302e-06 prot_Q92820 -> glutamate + pentaglutamyl-folate(THF)  (extracellular)
   Genes: GGH

33. (No1)
   4 H2O + pentaglutamyl-folate(THF) + 5.76302e-06 prot_Q92820 -> 4 glutamate + THF  (extracellular)
   Genes: GGH

34. (No1)
   5-formyl-THF [cytosol] + ATP [cytosol] + H+ [cytosol] + 0.000277778 prot_P49914 [extracellular] -> 5,10-methenyl-THF [cytosol] + ADP [cytosol] + Pi [cytosol]
   Genes: MTHFS

35. (No1)
   formate [cytosol] + NAD+ [cytosol] + 0.000277778 prot_Q3SY69 [extracellular] -> CO2 [cytosol] + H+ [cytosol] + NADH [cytosol]
   Genes: ALDH1L2

36. (reversible) (arm)
   NADP+ + THF -> pmet_HMR_4335_REV  (mitochondria)
   Genes: DHFR2 or DHFR

37. (reversible) (arm)
   dihydrofolate + NAD+ -> pmet_HMR_4654_REV  (cytosol)
   Genes: DHFR2 or DHFR

38. (reversible) (arm)
   dihydrofolate + NADP+ -> pmet_HMR_4655_REV  (cytosol)
   Genes: DHFR2 or DHFR

39. (No1)
   dihydrobiopterin [cytosol] + H+ [cytosol] + NADH [cytosol] + 9.92063e-07 prot_P09417 [extracellular] -> NAD+ [cytosol] + tetrahydrobiopterin [cytosol]
   Genes: QDPR

40. (reversible) (No1)
   NAD+ [cytosol] + tetrahydrobiopterin [cytosol] + 1.38889e-06 prot_P09417 [extracellular] -> dihydrobiopterin [cytosol] + H+ [cytosol] + NADH [cytosol]
   Genes: QDPR

41. (arm)
   5,10-methenyl-THF + NADH -> pmet_HMR_4440  (mitochondria)
   Genes: MTHFD2 or PRPF31 or MTHFD2L

42. (No1)
   5,10-methenyl-THF [mitochondria] + NADPH [mitochondria] + 2.07297e-06 prot_P13995 [extracellular] -> 5,10-methylene-THF [mitochondria] + NADP+ [mitochondria]
   Genes: MTHFD2

43. (reversible) (arm)
   5,10-methylene-THF + NAD+ -> pmet_HMR_4440_REV  (mitochondria)
   Genes: MTHFD2 or PRPF31 or MTHFD2L

44. (reversible) (No1)
   5,10-methylene-THF [mitochondria] + NADP+ [mitochondria] + 2.07297e-06 prot_P13995 [extracellular] -> 5,10-methenyl-THF [mitochondria] + NADPH [mitochondria]
   Genes: MTHFD2

45. (No1)
   5,10-methenyl-THF [mitochondria] + H2O [mitochondria] + 1.32908e-05 prot_P48728 [extracellular] -> 5-formyl-THF [mitochondria] + H+ [mitochondria]
   Genes: AMT

46. (No1)
   5-formyl-THF [mitochondria] + ATP [mitochondria] + H+ [mitochondria] + 0.000277778 prot_P49914 [extracellular] -> 5,10-methenyl-THF [mitochondria] + ADP [mitochondria] + Pi [mitochondria]
   Genes: MTHFS

47. (reversible) (arm)
   5,10-methenyl-THF + H2O -> pmet_HMR_4505_REV  (mitochondria)
   Genes: MTHFD2 or MTHFD1L or MTHFD2L

Genes: DLD, GCSH, AMT, QDPR, FTCD, DHFR2, DHFR, ALDH1L2, MTHFD1, MTHFD2, MTHFD1L, MTHFD2L, PRPF31, MTHFR, MTHFS, GGH

Subsystem: Folate metabolism